O-glycan metabolism in Homo sapiens
Subsystem of HepG2model (SysBioChalmers/EnzymeConstrained_humanModels), a genome-scale metabolic model of Homo sapiens. It holds 9 reactions and 15 genes.

- [protein]-L-serine + UDP-N-acetyl-D-galactosamine -> Tn-antigen + UDP in the Golgi apparatus. HMR_7436 (EC 2.4.1.41), encoded by GALNT1 or GALNT2 or GALNT13 or GALNT10 or GALNT11 or GALNT4.
- Tn-antigen + UDP-N-acetylglucosamine -> core 3 + UDP in the Golgi apparatus. HMR_7174 (EC 2.4.1.147), encoded by B3GNT6.
- core 3 + UDP-N-acetylglucosamine -> core 4 + UDP in the Golgi apparatus. HMR_7175 (EC 2.4.1.148), encoded by GCNT3.
- Tn-antigen + UDP-N-acetylglucosamine -> G00031 + UDP in the Golgi apparatus. Beta-1, 3-Galactosyl-O-Glycosyl-Glycoprotein Beta-1, 6-N-Acetylglucosaminyltransferase (EC 2.4.1.102), encoded by GCNT3 or GCNT1.
- G00031 + UDP-galactose -> G00032 + UDP in the Golgi apparatus. HMR 7181 (EC 2.4.1.-), encoded by B4GALT5.
- Tn-antigen + UDP-galactose -> T-antigen + UDP in the Golgi apparatus. HMR_7438 (EC 2.4.1.122), encoded by C1GALT1 or C1GALT1C1.
- CMP-N-acetylneuraminate + T-antigen -> CMP + sialyl-T antigen in the Golgi apparatus. HMR_7171 (EC 2.4.99.4), encoded by ST3GAL1 or ST3GAL4 or ST3GAL2.
- T-antigen + UDP-N-acetylglucosamine -> core 2 + UDP in the Golgi apparatus. HMR_7440 (EC 2.4.1.102), encoded by GCNT3 or GCNT1.
- Tn-antigen + UDP-N-acetylglucosamine -> core 6 + UDP in the Golgi apparatus. HMR_8257, encoded by GCNT1.